Organism: Saccharomyces cerevisiae
Category: Metabolic

## Description
The biosynthesis of cardiolipin (CL) begins in the endoplasmic reticulum. Glycerone phosphate interacts with an NADPH resulting in the release of NADP and glycerol 3-phosphate. Glycerol 3-phosphate reacts with glycerol-3-phosphate O-acyltransferase resulting in the release of 1-acyl-sn-glycerol 3-phosphate (lysophosphatidic acid or LysoPA). The resulting compound reacts with an acyl-CoA via lysophosphatidate acyltransferase, resulting in the release of a phosphatidic acid (PA or 1,2-diacyl-sn-glycerol 3-phosphate). Phosphatidic acid is transported to the mitochondrial outer membrane. Once in, it gets transported into the mitochondrial inner membrane. The phosphatidic acid reacts with cytidine triphosphate through a phosphatidate cytidyltransferase resulting in the release of a CDP-diacylglycerol (CDP-DG). The resulting compound reacts with a glycerol 3-phosphate through a CDP-diacylglycerol-glycerol-3-phosphate 3-phosphatidyltransferase resulting in the release of cytidine monophosphate and phosphatidylglycerophosphate (PGP). PGP reacts with phosphatidylglycerophosphatase GEP4 resulting in the release of phosphatidylglycerol (PG). PG reacts with a CDP-DG through a cardiolipin synthase resulting in the release of CL and cytidine monophosphate. Cardiolipin remodelling begins with the removal of an acyl chain to form 1-monolysocardiolipin (1-MLCL) via the lipase Cld1p. This is followed by the enzyme Taz1p transferring an acyl chain from a phospholipid (e.g. phosphatidylcholine) to reform cardiolipin.

## Steps
1. Hydrogen Ion + Glycerone phosphate + NADPH => NADP + Glycerol 3-phosphate
2. (2E)-Hexadecenoyl-CoA + Glycerol 3-phosphate => Coenzyme A + 1-palmitoylglycerol 3-phosphate; catalyst: Glycerol-3-phosphate O-acyltransferase (GPT2, SCT1)
3. Palmityl-CoA + 1-palmitoylglycerol 3-phosphate => Coenzyme A + PA(15:1(9Z)/15:1(9Z)); catalyst: oleoyl-CoA: lysophosphatidate acyltransferase (LOA1, ALE1, TGL4, SLC1, TGL5)
4. Transport: PA(15:1(9Z)/15:1(9Z)) [Mitochondrial Outer Membrane] => PA(15:1(9Z)/15:1(9Z)) [Inner Membrane]; transporter: Ups1/Mdm35p heterodimer (UPS1, MDM35)
5. Transport: PA(15:1(9Z)/15:1(9Z)) [Endoplasmic Reticulum] => PA(15:1(9Z)/15:1(9Z)) [Mitochondrial Outer Membrane]; transporter: ERMES COMPLEX (MMM1, MDM12, MDM10, MDM34)
6. Cytidine triphosphate + Hydrogen Ion + PA(15:1(9Z)/15:1(9Z)) => CDP-DG(15:1(9Z)/15:1(9Z)) + Pyrophosphate; catalyst: Phosphatidate cytidylyltransferase (CDS1, TAM41); EC 2.7.7.41
7. CDP-DG(15:1(9Z)/15:1(9Z)) + Glycerol 3-phosphate => PGP(15:1(9Z)/15:1(9Z)) + Cytidine monophosphate + Hydrogen Ion; catalyst: CDP-diacylglycerol--glycerol-3-phosphate 3-phosphatidyltransferase (PGS1); EC 2.7.8.5
8. PGP(15:1(9Z)/15:1(9Z)) + Water => PG(15:1(9Z)/15:1(9Z)) + Phosphate; catalyst: Phosphatidylglycerophosphatase GEP4, mitochondrial (GEP4); EC 3.1.3.27
9. PG(15:1(9Z)/15:1(9Z)) + CDP-DG(20:1(11Z)/22:1(9Z)) => Cytidine monophosphate + CL(15:1(9Z)/15:1(9Z)/20:1(11Z)/22:1(9Z)) + Hydrogen Ion; catalyst: Cardiolipin synthase (CMP-forming) (CRD1); EC 2.7.8.41
10. CL(15:1(9Z)/15:1(9Z)/20:1(11Z)/22:1(9Z)) => CL(15:1(9Z)/15:1(9Z)/20:1(11Z)/22:1(9Z)) (the change is not specified)
11. CL(15:1(9Z)/15:1(9Z)/20:1(11Z)/22:1(9Z)) => 1-MLCL(0:0/16:0/16:0/16:0); catalyst: lipase Cldp1 (CENPK1137D_3078)
12. 1-MLCL(0:0/16:0/16:0/16:0) => 2-MLCL(16:0/16:0/16:0/0:0)
13. 2-MLCL(16:0/16:0/16:0/0:0) => 2-MLCL(16:0/16:0/16:0/0:0) (the change is not specified)
14. 2-MLCL(16:0/16:0/16:0/0:0) => CL(15:1(9Z)/15:1(9Z)/20:1(11Z)/22:1(9Z)); catalyst: transacylase Taz1p (CENPK1137D_1833)

## Proteins
Glycerol-3-phosphate O-acyltransferase 2 (GPT2, P36148); Glycerol-3-phosphate O-acyltransferase 1 (SCT1, P32784); acyl-CoA:lyso-phospholipid acyltransferase (ALE1, Q08548); Probable 1-acyl-sn-glycerol-3-phosphate acyltransferase (SLC1, P33333); Lipase 4 (TGL4, P36165); Lysophosphatidic acid:oleoyl-CoA acyltransferase 1 (LOA1, Q06508); Lipase 5 (TGL5, Q12043); CDP-diacylglycerol--glycerol-3-phosphate 3-phosphatidyltransferase (PGS1, P25578); Phosphatidate cytidylyltransferase, mitochondrial (TAM41, P53230); Phosphatidylglycerophosphatase GEP4, mitochondrial (GEP4, P38812); Protein UPS1, mitochondrial (UPS1, Q05776); Mitochondrial distribution and morphology protein 34 (MDM34, P53083); Phosphatidate cytidylyltransferase (CDS1, P38221); Mitochondrial distribution and morphology protein 35 (MDM35, O60200); Maintenance of mitochondrial morphology protein 1 (MMM1, P41800); Mitochondrial distribution and morphology protein 10 (MDM10, P18409); Mitochondrial distribution and morphology protein 12 (MDM12, Q92328); Cardiolipin synthase (CMP-forming) (CRD1, Q07560); lipase Cldp1 (CENPK1137D_3078, N1P9W4); transacylase Taz1p (CENPK1137D_1833, N1NWI7)

## Metabolites
(2E)-Hexadecenoyl-CoA; 1-MLCL(0:0/16:0/16:0/16:0); 1-palmitoylglycerol 3-phosphate; 2-MLCL(16:0/16:0/16:0/0:0); CDP-DG(15:1(9Z)/15:1(9Z)); CDP-DG(20:1(11Z)/22:1(9Z)); CL(15:1(9Z)/15:1(9Z)/20:1(11Z)/22:1(9Z)); Coenzyme A; Cytidine monophosphate; Cytidine triphosphate; Glycerol 3-phosphate; Glycerone phosphate; Hydrogen Ion; NADP; NADPH; PA(15:1(9Z)/15:1(9Z)); PG(15:1(9Z)/15:1(9Z)); PGP(15:1(9Z)/15:1(9Z)); Palmityl-CoA; Phosphate; Pyrophosphate; Water

Pathway: Cardiolipin Biosynthesis CL(15:1(9Z)/15:1(9Z)/20:1(11Z)/22:1(9Z)) (SMP0011454, PW012312)